beta-Alanine metabolism in Lactiplantibacillus plantarum
Subsystem of Lactobacillus plantarum strain RI-266 (Tjmoutinho/Lactobacillus), a genome-scale metabolic model of Lactiplantibacillus plantarum. It holds 4 reactions and 4 genes.
The model file names no subsystems; reactions are grouped by the subsystem or pathway that their identifiers have in BiGG, VMH, KEGG or MetaCyc, so a group may be only a fragment of its pathway.

- H2O + N-Acetyl-beta-alanine ⇌ Acetate + beta-Alanine in the cytosol. N-Acetyl-beta-alanine amidohydrolase (EC 3.5.1.21), encoded by 1590_._371_._peg_._998.
- NADH + 2 H+ + beta-Alanine ⇌ H2O + NAD + 3-Aminopropanal in the cytosol. 3-aminopropanal:NAD+ oxidoreductase (EC 1.2.1.-, 1.2.1.19, 1.2.1.3), encoded by 1590_._371_._peg_._3405.
- beta-Alanyl-CoA ⇌ NH3 + Acrylyl-CoA in the cytosol. beta-alanyl-CoA ammonia-lyase (acryloyl-CoA-forming) (EC 4.3.1.6), encoded by 1590_._371_._peg_._88.
- L-Aspartate + H+ → CO2 + beta-Alanine in the cytosol. L-aspartate 1-carboxy-lyase (beta-alanine-forming) (EC 4.1.1.11, 4.1.1.15), encoded by 1590_._371_._peg_._1788.

Genes: 1590_._371_._peg_._998, 1590_._371_._peg_._88, 1590_._371_._peg_._1788, 1590_._371_._peg_._3405